SRR9206252.asm1 (Gibbons-Lab/2021_microbiome_course_data): NAD Metabolism
Organism: an organism or community that the file does not name
5 reactions and 3 genes.
The model file names no subsystems; reactions are grouped by the subsystem or pathway that their identifiers have in BiGG, VMH, KEGG or MetaCyc, so a group may be only a fragment of its pathway.

1. Nicotinate-mononucleotide adenylyltransferase (NADS2), EC 6.3.5.1
   ATP + Deamino-NAD+ + L-Glutamine + H2O => AMP + L-Glutamate + H+ + NAD+ + Diphosphate  (cytosol)
   Genes: k141_115_88
   Rhea 24384, 24385; KEGG R00257; MetaNetX MNXR97678

2. Nicotinamide ribonucleotide phosphohydrolase (NMNHYD), EC 3.1.3.-, 3.1.3.5
   H2O + NMN => Phosphate + N Ribosylnicotinamide  (cytosol)
   Genes: k141_110_14
   Rhea 30815, 30816; KEGG R02323; MetaNetX MNXR101970

3. Purine nucleoside phosphorylase (PNP), EC 2.4.2.1
   Phosphate + N Ribosylnicotinamide <=> H+ + Nicotinamide + Alpha-D-Ribose 1-phosphate  (cytosol)
   Genes: k141_15_12
   KEGG R02294; MetaNetX MNXR103048

4. Nucleotide phosphatase (NP1), EC 2.4.2.1
   H+ + Nicotinate + Alpha-D-Ribose 1-phosphate => Nicotinate D-ribonucleoside + Phosphate  (cytosol)
   Genes: k141_15_12
   KEGG R02295; MetaNetX MNXR102011

5. 5'-nucleotidase (NT5C), EC 3.1.3.-, 3.1.3.5
   H2O + Nicotinate D-ribonucleotide => Nicotinate D-ribonucleoside + Phosphate  (cytosol)
   Genes: k141_110_14
   Rhea 30935, 30936; KEGG R03346; MetaNetX MNXR102027